# Cardiolipin Biosynthesis CL(14:0/i-16:0/18:2(9Z,11Z)/19:0) (SMP0203616)

Organism: Homo sapiens
Category: Metabolite Pathway / Metabolic

## Description
Cardiolipin (CL) is an important component of the inner mitochondrial membrane where it constitutes about 20% of the total lipid composition. It is essential for the optimal function of numerous enzymes that are involved in mitochondrial energy metabolism (Wikipedia). Cardiolipin biosynthesis occurs mainly in the mitochondria, but there also exists an alternative synthesis route for CDP-diacylglycerol that takes place in the endoplasmic reticulum. This second route may supplement this pathway. All membrane-localized enzymes are coloured dark green in the image. First, dihydroxyacetone phosphate (or glycerone phosphate) from glycolysis is used by the cytosolic enzyme glycerol-3-phosphate dehydrogenase [NAD(+)] to synthesize sn-glycerol 3-phosphate. Second, the mitochondrial outer membrane enzyme glycerol-3-phosphate acyltransferase esterifies an acyl-group to the sn-1 position of sn-glycerol 3-phosphate to form 1-acyl-sn-glycerol 3-phosphate (lysophosphatidic acid or LPA). Third, the enzyme 1-acyl-sn-glycerol-3-phosphate acyltransferase converts LPA into phosphatidic acid (PA or 1,2-diacyl-sn-glycerol 3-phosphate) by esterifying an acyl-group to the sn-2 position of the glycerol backbone. PA is then transferred to the inner mitochondrial membrane to continue cardiolipin synthesis. Fourth, magnesium-dependent phosphatidate cytidylyltransferase catalyzes the conversion of PA into CDP-diacylglycerol. Fifth, CDP-diacylglycerol--glycerol-3-phosphate 3-phosphatidyltransferase synthesizes phosphatidylglycerophosphate (PGP). Sixth, phosphatidylglycerophosphatase and protein-tyrosine phosphatase dephosphorylates PGP to form phosphatidylglycerol (PG). Last, cardiolipin synthase catalyzes the synthesis of cardiolipin by transferring a phosphatidyl group from a second CDP-diacylglycerol to PG. It requires a divalent metal cation cofactor.

## References
PMID 16678169, PMID 21173190, PMID 22409430, PMID 18238778, PMID 24549054, PMID 7772607, PMID 14702039, PMID 17974005